1352.8996 (emmamglass/PATHGENN): Thiamine metabolism
Organism: Enterococcus faecium
7 reactions and 6 genes.
The model file names no subsystems; reactions are grouped by the subsystem or pathway that their identifiers have in BiGG, VMH, KEGG or MetaCyc, so a group may be only a fragment of its pathway.
Identifiers like efc:EFAU004_01244 are KEGG genes, often of other species, which seem to stand in for this genome's matching genes.

1. Hydroxymethylpyrimidine Kinase (Phosphorylating), EC 2.7.1.49
   Toxopyrimidine + ATP <-> ADP + H+ + 4-Amino-5-phosphomethyl-2-methylpyrimidine  (cytosol)
   Genes: efc:EFAU004_01244

2. Hydroxymethylpyrimidine Phosphokinase, EC 2.7.4.7
   4-Amino-5-phosphomethyl-2-methylpyrimidine + ATP <-> 4-Amino-2-methyl-5-diphosphomethylpyrimidine + ADP  (cytosol)
   Genes: efc:EFAU004_01244

3. 2-Methyl-4-Amino-5-Hydroxymethylpyrimidine-Diphosphate:4-Methyl-5-(2-Phosphoethyl)-Thiazole 2-Methyl-4-Aminopyridine-5-Methenyltransferase, EC 2.5.1.3
   4-Methyl-5--2-phosphoethyl-thiazole + 4-Amino-2-methyl-5-diphosphomethylpyrimidine + H+ -> PPi + Thiamine phosphate  (cytosol)

4. Rxnqt-4191.D, EC 3.1.3.-, 3.1.3.100, 3.1.3.2
   Thiamine phosphate + H2O -> Thiamin + Phosphate + H+  (cytosol)
   Genes: pvs:A1sIA79_00880 or efc:EFAU004_02617 or psuu:Psuf_007680

5. Thiamine Pyrophosphokinase, EC 2.7.6.2
   ATP + Thiamin <-> AMP + TPP + H+  (cytosol)
   Genes: efc:EFAU004_02615

6. Thiamin Diphosphate Phosphohydrolase, EC 3.6.1.15
   TPP + H2O <-> Phosphate + H+ + Thiamine phosphate  (cytosol)
   Genes: pvs:A1sIA79_00880 or efc:EFAU004_02617 or psuu:Psuf_007680

7. 1-Deoxy-D-Xylulose-5-Phosphate Synthase, EC 2.2.1.7
   Pyruvate + H+ + Glyceraldehyde3-phosphate -> 1-deoxy-D-xylulose5-phosphate + CO2  (cytosol)
   Genes: efc:EFAU004_00860

Genes: pvs:A1sIA79_00880, efc:EFAU004_02617, psuu:Psuf_007680, efc:EFAU004_01244, efc:EFAU004_02615, efc:EFAU004_00860